# Aminoacyl-tRNA biosynthesis - Bacillus thuringiensis serovar kurstaki HD-1
KEGG pathway bthi00970
Organism: Bacillus thuringiensis serovar kurstaki HD-1 (Prokaryotes > Bacteria > Bacilli > Bacillus)
Derived from the reference map by orthology, which does not show that the pathway is active here.
Class: Genetic Information Processing > Translation

## Reactions
- L-Tyrosine => L-Tyrosyl-tRNA(Tyr). ATP + L-Tyrosine + tRNA(Tyr) <=> AMP + Diphosphate + L-Tyrosyl-tRNA(Tyr) (R02918, EC 6.1.1.1). Catalysed by tyrosyl-tRNA synthetase: BTK_26870, BTK_24455.
- L-Alanine => L-Alanyl-tRNA. ATP + L-Alanine + tRNA(Ala) <=> AMP + Diphosphate + L-Alanyl-tRNA (R03038, EC 6.1.1.7). Catalysed by alanyl-tRNA synthetase: BTK_19180.
- L-Arginine => L-Arginyl-tRNA(Arg). ATP + L-Arginine + tRNA(Arg) <=> AMP + Diphosphate + L-Arginyl-tRNA(Arg) (R03646, EC 6.1.1.19). Catalysed by arginyl-tRNA synthetase: BTK_12110, argS (BTK_28470).
- L-Aspartate => L-Aspartyl-tRNA(Asn). ATP + L-Aspartate + tRNA(Asn) <=> AMP + Diphosphate + L-Aspartyl-tRNA(Asn) (R03647, EC 6.1.1.23). Catalysed by nondiscriminating aspartyl-tRNA synthetase: aspC (BTK_12170).
- L-Asparagine => L-Asparaginyl-tRNA(Asn). ATP + L-Asparagine + tRNA(Asn) <=> AMP + Diphosphate + L-Asparaginyl-tRNA(Asn) (R03648, EC 6.1.1.22). Catalysed by asparaginyl-tRNA synthetase: asnC (BTK_23930).
- L-Asparaginyl-tRNA(Asn) => L-Aspartyl-tRNA(Asn). L-Asparaginyl-tRNA(Asn) + L-Glutamate + Orthophosphate + ADP <=> L-Aspartyl-tRNA(Asn) + L-Glutamine + ATP + H2O (R04212, EC 6.3.5.6). Catalysed by aspartyl-tRNA(Asn)/glutamyl-tRNA(Gln) amidotransferase subunit A: gatA (BTK_01965); aspartyl-tRNA(Asn)/glutamyl-tRNA(Gln) amidotransferase subunit B: gatB (BTK_01970); aspartyl-tRNA(Asn)/glutamyl-tRNA(Gln) amidotransferase subunit C: gatC (BTK_01960).
- L-Cysteine => L-Cysteinyl-tRNA(Cys). ATP + L-Cysteine + tRNA(Cys) <=> AMP + Diphosphate + L-Cysteinyl-tRNA(Cys) (R03650, EC 6.1.1.16). Catalysed by cysteinyl-tRNA synthetase: cysS (BTK_00445).
- L-Glutamate => L-Glutamyl-tRNA(Gln). ATP + L-Glutamate + tRNA(Gln) <=> AMP + Diphosphate + L-Glutamyl-tRNA(Gln) (R03651, EC 6.1.1.24). Catalysed by nondiscriminating glutamyl-tRNA synthetase: gltX (BTK_00435).
- Glutaminyl-tRNA => L-Glutamyl-tRNA(Gln). Glutaminyl-tRNA + L-Glutamate + Orthophosphate + ADP <=> L-Glutamyl-tRNA(Gln) + L-Glutamine + ATP + H2O (R03905, EC 6.3.5.7). Catalysed by aspartyl-tRNA(Asn)/glutamyl-tRNA(Gln) amidotransferase subunit A: gatA; aspartyl-tRNA(Asn)/glutamyl-tRNA(Gln) amidotransferase subunit B: gatB; aspartyl-tRNA(Asn)/glutamyl-tRNA(Gln) amidotransferase subunit C: gatC.
- Glycine => Glycyl-tRNA(Gly). ATP + Glycine + tRNA(Gly) <=> AMP + Diphosphate + Glycyl-tRNA(Gly) (R03654, EC 6.1.1.14). Catalysed by glycyl-tRNA synthetase: BTK_25695.
- L-Histidine => L-Histidyl-tRNA(His). ATP + L-Histidine + tRNA(His) <=> AMP + Diphosphate + L-Histidyl-tRNA(His) (R03655, EC 6.1.1.21). Catalysed by histidyl-tRNA synthetase: BTK_17615, hisS (BTK_23215).
- L-Isoleucine => L-Isoleucyl-tRNA(Ile). ATP + L-Isoleucine + tRNA(Ile) <=> AMP + Diphosphate + L-Isoleucyl-tRNA(Ile) (R03656, EC 6.1.1.5). Catalysed by isoleucyl-tRNA synthetase: ileS (BTK_12135), ileS (BTK_20570).
- L-Leucine => L-Leucyl-tRNA. ATP + L-Leucine + tRNA(Leu) <=> AMP + Diphosphate + L-Leucyl-tRNA (R03657, EC 6.1.1.4). Catalysed by leucyl-tRNA synthetase: leuS (BTK_24905).
- L-Lysine => L-Lysyl-tRNA. ATP + L-Lysine + tRNA(Lys) <=> AMP + Diphosphate + L-Lysyl-tRNA (R03658, EC 6.1.1.6). Catalysed by lysyl-tRNA synthetase, class I: lysK (BTK_16830); lysyl-tRNA synthetase, class II: lysS (BTK_00385).
- L-Methionine => L-Methionyl-tRNA. ATP + L-Methionine + tRNA(Met) <=> AMP + Diphosphate + L-Methionyl-tRNA (R03659, EC 6.1.1.10). Catalysed by methionyl-tRNA synthetase: BTK_00190, BTK_26685.
- L-Methionyl-tRNA + 10-Formyltetrahydrofolate <=> Tetrahydrofolate + N-Formylmethionyl-tRNA (R03940, EC 2.1.2.9). Catalysed by methionyl-tRNA formyltransferase: fmt (BTK_20430).
- L-Phenylalanine => L-Phenylalanyl-tRNA(Phe). ATP + L-Phenylalanine + tRNA(Phe) <=> AMP + Diphosphate + L-Phenylalanyl-tRNA(Phe) (R03660, EC 6.1.1.20). Catalysed by phenylalanyl-tRNA synthetase alpha chain: pheS (BTK_23940); phenylalanyl-tRNA synthetase beta chain: pheT (BTK_23935).
- L-Proline => L-Prolyl-tRNA(Pro). ATP + L-Proline + tRNA(Pro) <=> AMP + Diphosphate + L-Prolyl-tRNA(Pro) (R03661, EC 6.1.1.15). Catalysed by prolyl-tRNA synthetase: BTK_02680, BTK_20180.
- L-Serine => L-Seryl-tRNA(Ser). ATP + L-Serine + tRNA(Ser) <=> AMP + Diphosphate + L-Seryl-tRNA(Ser) (R03662, EC 6.1.1.11). Catalysed by seryl-tRNA synthetase: BTK_00085.
- L-Threonine => L-Threonyl-tRNA(Thr). ATP + L-Threonine + tRNA(Thr) <=> AMP + Diphosphate + L-Threonyl-tRNA(Thr) (R03663, EC 6.1.1.3). Catalysed by threonyl-tRNA synthetase: BTK_12945, thrS (BTK_24015).
- L-Tryptophan => L-Tryptophanyl-tRNA(Trp). ATP + L-Tryptophan + tRNA(Trp) <=> AMP + Diphosphate + L-Tryptophanyl-tRNA(Trp) (R03664, EC 6.1.1.2). Catalysed by tryptophanyl-tRNA synthetase: BTK_07205, BTK_17730.
- L-Valine => L-Valyl-tRNA(Val). ATP + L-Valine + tRNA(Val) <=> AMP + Diphosphate + L-Valyl-tRNA(Val) (R03665, EC 6.1.1.9). Catalysed by valyl-tRNA synthetase: valS (BTK_23485).
- L-Aspartate => L-Aspartyl-tRNA(Asp). tRNA(Asp) + L-Aspartate + ATP <=> L-Aspartyl-tRNA(Asp) + Diphosphate + AMP (R05577, EC 6.1.1.12, 6.1.1.23). Catalysed by aspartyl-tRNA synthetase: aspS (BTK_23210); nondiscriminating aspartyl-tRNA synthetase: aspC.
- L-Glutamate => L-Glutamyl-tRNA(Glu). tRNA(Glu) + L-Glutamate + ATP <=> L-Glutamyl-tRNA(Glu) + Diphosphate + AMP (R05578, EC 6.1.1.24). Catalysed by nondiscriminating glutamyl-tRNA synthetase: gltX.
- L-Serine => L-Seryl-tRNA(Sec). ATP + L-Serine + tRNA(Sec) <=> AMP + Diphosphate + L-Seryl-tRNA(Sec) (R08218, EC 6.1.1.11). Catalysed by seryl-tRNA synthetase: BTK_00085.
- L-Seryl-tRNA(Sec) => L-Selenocysteinyl-tRNA(Sec). L-Seryl-tRNA(Sec) + Selenophosphoric acid <=> L-Selenocysteinyl-tRNA(Sec) + Orthophosphate (R08219, EC 2.9.1.1). Catalysed by L-seryl-tRNA(Ser) seleniumtransferase: BTK_25440.

## Other genes on the map
- BTK_t29174: tRNA-Ala [K14218]
- BTK_t29202: tRNA-Ala [K14218]
- BTK_t29180: tRNA-Ala [K14218]
- BTK_t29280: tRNA-Ala [K14218]
- BTK_t29334: tRNA-Ala [K14218]
- BTK_t29354: tRNA-Arg [K14219]
- BTK_t29236: tRNA-Arg [K14219]
- BTK_t29338: tRNA-Arg [K14219]
- BTK_t29276: tRNA-Arg [K14219]
- BTK_t29198: tRNA-Arg [K14219]
- BTK_t29306: tRNA-Arg [K14219]
- BTK_t29298: tRNA-Asn [K14220]
- BTK_t29314: tRNA-Asn [K14220]
- BTK_t29246: tRNA-Asn [K14220]
- BTK_t29218: tRNA-Asn [K14220]
- BTK_t29244: tRNA-Asp [K14221]
- BTK_t29324: tRNA-Asp [K14221]
- BTK_t29288: tRNA-Asp [K14221]
- BTK_t29358: tRNA-Asp [K14221]
- BTK_t29228: tRNA-OTHER [K14221]
- BTK_t29256: tRNA-Cys [K14222]
- BTK_t29252: tRNA-Gln [K14223]
- BTK_t29266: tRNA-Gln [K14223]
- BTK_t29230: tRNA-Gln [K14223]
- BTK_t29210: tRNA-Gln [K14223]
- BTK_t29300: tRNA-Glu [K14224]
- BTK_t29310: tRNA-Glu [K14224]
- BTK_t29204: tRNA-Glu [K14224]
- BTK_t29222: tRNA-Glu [K14224]
- BTK_t29240: tRNA-Gly [K14225]
- BTK_t29260: tRNA-Gly [K14225]
- BTK_t29308: tRNA-Gly [K14225]
- BTK_t29194: tRNA-Gly [K14225]
- BTK_t29272: tRNA-Gly [K14225]
- BTK_t29342: tRNA-Gly [K14225]
- BTK_t29254: tRNA-Gly [K14225]
- BTK_t29214: tRNA-Gly [K14225]
- BTK_t29346: tRNA-His [K14226]
- BTK_t29250: tRNA-OTHER [K14226]
- BTK_t29172: tRNA-Ile [K14227]
- BTK_t29296: tRNA-Ile [K14227]
- BTK_t29178: tRNA-Ile [K14227]
- BTK_t29316: tRNA-Ile [K14227]
- BTK_t29234: tRNA-Leu [K14228]
- BTK_t29258: tRNA-Leu [K14228]
- BTK_t29344: tRNA-Leu [K14228]
- BTK_t29270: tRNA-Leu [K14228]
- BTK_t29192: tRNA-Leu [K14228]
- BTK_t29196: tRNA-Leu [K14228]
- BTK_t29340: tRNA-Leu [K14228]
- BTK_t29274: tRNA-Leu [K14228]
- BTK_t29190: tRNA-Lys [K14229]
- BTK_t29268: tRNA-Lys [K14229]
- BTK_t29362: tRNA-Lys [K14229]
- BTK_t29318: tRNA-Lys [K14229]
- BTK_t29232: tRNA-Lys [K14229]
- BTK_t29212: tRNA-Lys [K14229]
- BTK_t29360: tRNA-Lys [K14229]
- BTK_t29242: tRNA-Met [K14230]
- BTK_t29326: tRNA-Met [K14230]
- BTK_t29286: tRNA-Met [K14230]
- BTK_t29226: tRNA-Met [K14230]
- BTK_t29332: tRNA-Met [K14230]
- BTK_t29182: tRNA-Met [K14230]
- BTK_t29304: tRNA-Met [K14230]
- BTK_t29330: tRNA-Met [K14230]
- BTK_t31296: tRNA-Met [K14230]
- BTK_t29352: tRNA-Met [K14230]
- BTK_t29290: tRNA-Phe [K14231]
- BTK_t29322: tRNA-Phe [K14231]
- BTK_t29356: tRNA-Phe [K14231]
- BTK_t29238: tRNA-Pro [K14232]
- BTK_t29200: tRNA-Pro [K14232]
- BTK_t29278: tRNA-Pro [K14232]
- BTK_t29336: tRNA-Pro [K14232]
- BTK_t29248: tRNA-Ser [K14233]
- BTK_t29282: tRNA-Ser [K14233]
- BTK_t29328: tRNA-Ser [K14233]
- BTK_t29284: tRNA-Ser [K14233]
- BTK_t29176: tRNA-Ser [K14233]
- BTK_t29220: tRNA-Ser [K14233]
- BTK_t29312: tRNA-Ser [K14233]
- BTK_t29188: tRNA-Thr [K14234]
- BTK_t29320: tRNA-Thr [K14234]
- BTK_t29348: tRNA-Thr [K14234]
- BTK_t29292: tRNA-Thr [K14234]
- BTK_t29294: tRNA-Trp [K14235]
- BTK_t29264: tRNA-Tyr [K14236]
- BTK_t29208: tRNA-Tyr [K14236]
- BTK_t29186: tRNA-Val [K14237]
- BTK_t29262: tRNA-Val [K14237]
- BTK_t29350: tRNA-Val [K14237]
- BTK_t29206: tRNA-Val [K14237]
- BTK_t29224: tRNA-Val [K14237]
- BTK_t29302: tRNA-Val [K14237]
- BTK_t29216: tRNA-Val [K14237]
- BTK_t29184: tRNA-Val [K14237]

## Compounds on the reference map, across all species
L-Glutamate; Glycine; L-Alanine; L-Lysine; L-Aspartate; L-Arginine; L-Glutamine; L-Serine; L-Methionine; L-Tryptophan; L-Phenylalanine; L-Tyrosine; L-Cysteine; Tetrahydrofolate; L-Leucine; L-Histidine; L-Proline; L-Asparagine; L-Valine; L-Threonine; 10-Formyltetrahydrofolate; L-Isoleucine; L-Alanyl-tRNA; O-Phospho-L-serine; L-Lysyl-tRNA; L-Leucyl-tRNA; L-Arginyl-tRNA(Arg); Glutaminyl-tRNA; Glycyl-tRNA(Gly); L-Methionyl-tRNA; L-Seryl-tRNA(Ser); L-Valyl-tRNA(Val); L-Prolyl-tRNA(Pro); L-Tyrosyl-tRNA(Tyr); L-Aspartyl-tRNA(Asp); L-Glutamyl-tRNA(Glu); L-Histidyl-tRNA(His); L-Threonyl-tRNA(Thr); L-Cysteinyl-tRNA(Cys); L-Isoleucyl-tRNA(Ile); N-Formylmethionyl-tRNA; L-Asparaginyl-tRNA(Asn); L-Phenylalanyl-tRNA(Phe); L-Tryptophanyl-tRNA(Trp); L-Glutamyl-tRNA(Gln); L-Aspartyl-tRNA(Asn); L-Seryl-tRNA(Sec); L-Selenocysteinyl-tRNA(Sec); L-Pyrrolysine; O-Phosphoseryl-tRNA(Sec); O-Phosphoseryl-tRNA(Cys); L-Pyrrolysyl-tRNA(Pyl)

## Related pathways
- Alanine, aspartate and glutamate metabolism; Glycine, serine and threonine metabolism; Cysteine and methionine metabolism; Valine, leucine and isoleucine biosynthesis; Lysine biosynthesis; Arginine and proline metabolism; Histidine metabolism; Tryptophan metabolism; Phenylalanine, tyrosine and tryptophan biosynthesis
